One subsystem of Klebsiella_oxytoca_Metacyc (JunGeng/Microbiota-D3), a genome-scale metabolic model of Klebsiella oxytoca: 3 reactions and 7 genes.

- ATP + L-aspartate → ADP + L-aspartyl-4-phosphate in the system. aspartate kinase;aspartokinase (EC 2.7.2.4), encoded by WP_004097732.1 or WP_014227430.1 or WP_047724553.1.
- L-aspartate 4-semialdehyde + NADP+ + phosphate ⇌ L-aspartyl-4-phosphate + NADPH + H+ in the system. aspartate semialdehyde dehydrogenase;aspartate-beta-semialdehyde dehydrogenase;aspartate-semialdehyde dehydrogenase (EC 1.2.1.11), encoded by WP_004854992.1 or WP_047723154.1 or WP_047723814.1.
- 2-oxoglutarate + L-2,4-diaminobutanoate ⇌ L-glutamate + L-aspartate 4-semialdehyde in the system. diaminobutyrate aminotransferase;L-2,4-diaminobutyrate:2-ketoglutarate 4-aminotransferase;diaminobutyrate--2-oxoglutarate transaminase;diaminobutyratemdash2-oxoglutarate transaminase;diaminobutyrate-2-oxoglutarate transaminase;L-2,4-diaminobutyrate aminotransferase (EC 2.6.1.76), encoded by WP_009652210.1.

Subsystem: ectoine biosynthesis